One subsystem of GCF_900116735.1 (pascalaldo/bigg_models_data), a genome-scale metabolic model of an organism or community that the file does not name: 20 reactions and 2 genes.
The model file names no subsystems; reactions are grouped by the subsystem or pathway that their identifiers have in BiGG, VMH, KEGG or MetaCyc, so a group may be only a fragment of its pathway.

1. CO2 transport via diffusion (extracellular to periplasm)
   CO2 [extracellular space] ⇌ CO2 [periplasm]
   Genes: none (spontaneous)

2. Iron (II) transport via diffusion (extracellular to periplasm)
   Fe2+ [extracellular space] ⇌ Fe2+ [periplasm]
   Genes: CLOINNGCF_900116735_07235

3. H2O transport via diffusion (extracellular to periplasm)
   H2O [extracellular space] ⇌ H2O [periplasm]
   Genes: none (spontaneous)

4. Magnesium (Mg+2) transport via diffusion (extracellular to periplasm)
   Magnesium [extracellular space] ⇌ Magnesium [periplasm]
   Genes: CLOINNGCF_900116735_04650

5. Ammonia transport via diffusion (extracellular to periplasm)
   Ammonium [extracellular space] ⇌ Ammonium [periplasm]
   Genes: none (spontaneous)

6. Oxygen transport via diffusion (extracellular to periplasm)
   O2 [extracellular space] ⇌ O2 [periplasm]
   Genes: none (spontaneous)

Boundary reactions, extracellular space, both ways: Adenine; 2-Aminoethylphosphonate; N-Acetyl-D-glucosamine(anhydrous)N-Acetylmuramic acid; Cadmium; Chloride; D-Fructose; D Galactosamine C6H13NO5; Potassium; L-alanine-L-glutamate; 2(alpha-D-Mannosyl)-D-glycerate; D-Mannitol; L-Prolinylglycine; Selenate; Urea.

Genes: CLOINNGCF_900116735_07235, CLOINNGCF_900116735_04650

Subsystem: Transport, Outer Membrane Porin